conversion (pg42876/Formicicum_project), a genome-scale metabolic model of Escherichia coli str. K-12 substr. MG1655: subsystems with one or two reactions

Biomass pathway
- 0.044164 Phosphatidylethanolamine (dihexadecanoyl, n-C16:0)_C37H74N1O8P1 [3] + 0.017704 Phosphatidylethanolamine (dioctadec-11-enoyl, n-C18:1)_C41H78N1O8P1 [3] + 0.002944 Cardiolipin (tetrahexadecanoyl, n-C16:0)_C73H140O17P2 [3] + 0.001345 Two linked disacharide tripeptide murein units (uncrosslinked, middle of chain)_C68H104N12O38 [3] + 0.00118 Cardiolipin (tetraoctadec-11-enoyl, n-C18:1)_C81H148O17P2 [3] + 0.005381 Two linked disacharide tetrapeptide murein units (uncrosslinked, middle of chain)_C74H114N14O40 [3] + 0.005448 Two disacharide linked murein units, tetrapeptide corsslinked tetrapeptide (A2pm->D-ala) (middle of chain)_C74H112N14O39 [3] + 0.004249 Phosphatidylglycerol (dioctadec-11-enoyl, n-C18:1)_C42H78O10P1 [3] + 0.010599 Phosphatidylglycerol (dihexadecanoyl, n-C16:0)_C38H74O10P1 [3] + 0.03435 Phosphatidylethanolamine (dihexadec-9enoyl, n-C16:1)_C37H70N1O8P1 [3] + 0.00229 Cardiolipin (tetrahexadec-9-enoyl, n-C16:1)_C73H132O17P2 [3] + 0.000605 Two disacharide linked murein units, tripeptide crosslinked tetrapeptide (A2pm->D-ala) (middle of chain)_C71H107N13O38 [3] + 0.008244 Phosphatidylglycerol (dihexadec-9-enoyl, n-C16:1)_C38H70O10P1 [3] + 0.000673 Three disacharide linked murein units (tetrapeptide crosslinked tetrapeptide (A2pm->D-ala) & tetrapeptide corsslinked tetrapeptide (A2pm->D-ala)) (middle of chain)_C111H167N21O58 [3] + 0.055234 L-Tryptophan_C11H12N2O2 [4] + 0.234232 L-Aspartate_C4H6NO4 [4] + 0.000223 Ubiquinol-8_C49H76O4 [4] + 7e-06 Molybdopterin guanine dinucleotide_C20H22N10O15P2S2Mo [4] + 0.000223 Enterochelin_C30H27N3O15 [4] + 0.000223 5,6,7,8-Tetrahydrofolate_C19H21N7O6 [4] + 7e-06 Molybdate_MoO4 [4] + 0.006744 Spermidine_C7H22N3 [4] + 0.000223 2-Demethylmenaquinol 8_C50H72O2 [4] + 0.28742 L-Arginine_C6H15N4O2 [4] + 0.000223 Menaquinol 8_C51H74O2 [4] + 0.000307 Nickel_Ni [4] + 0.255712 L-Glutamate_C5H8NO4 [4] + 0.000223 Reduced glutathione_C10H16N3O6S [4] + 0.000223 Chorismate_C10H8O6 [4] + 0.282306 L-Isoleucine_C6H13NO2 [4] + 0.000223 Flavin adenine dinucleotide oxidized_C27H31N9O15P2 [4] + 0.595297 Glycine_C2H5NO2 [4] + 3e-06 Lipoate (protein bound)_C8H13OS2 [4] + 0.214798 L-Proline_C5H9NO2 [4] + 0.000223 10-Formyltetrahydrofolate_C20H21N7O7 [4] + 0.000168 Coenzyme A_C21H32N7O16P3S [4] + 2.4e-05 Co2+_Co [4] + 0.025612 DGTP C10H12N5O13P3_C10H12N5O13P3 [4] + 0.000223 Pyridoxal 5'-phosphate_C8H8NO6P [4] + 75.5522 ATP C10H12N5O13P3_C10H12N5O13P3 [4] + 4.5e-05 Nicotinamide adenine dinucleotide - reduced_C21H27N7O14P2 [4] + 0.255712 L-Glutamine_C5H10N2O3 [4] + 0.149336 L-Methionine_C5H11NO2S [4] + 0.006388 Fe2+ mitochondria_Fe [4] + 0.000223 5,10-Methylenetetrahydrofolate_C20H21N7O6 [4] + 0.004126 Sulfate_O4S [4] + 0.000112 Nicotinamide adenine dinucleotide phosphate_C21H25N7O17P3 [4] + 0.154187 Glycogen C6H10O5_C6H10O5 [4] + 0.411184 L-Valine_C5H11NO2 [4] + 0.000335 Nicotinamide adenine dinucleotide phosphate - reduced_C21H26N7O17P3 [4] + 0.012379 Ammonium_H4N [4] + 0.000324 Zinc_Zn [4] + 0.437778 L-Leucine_C6H13NO2 [4] + 0.246506 L-Threonine_C4H9NO3 [4] + 2e-06 Biotin_C10H15N2O3S [4] + 70.0288 H2O H2O_H2O [4] + 0.000223 Heme O C49H56FeN4O5_C49H56FeN4O5 [4] + 0.092056 L-Histidine_C6H9N3O2 [4] + 0.000279 Acetyl-CoA_C23H34N7O17P3S [4] + 5.5e-05 Undecaprenyl diphosphate_C55H89O7P2 [4] + 0.008253 Magnesium_Mg [4] + 0.000248 [4Fe-4S] iron-sulfur cluster_S4Fe4 [4] + 0.024805 DTTP C10H13N2O14P3_C10H13N2O14P3 [4] + 0.209684 L-Serine_C3H7NO3 [4] + 0.333448 L-Lysine_C6H15N2O2 [4] + 0.000223 Thiamine diphosphate_C12H16N4O7P2S [4] + 0.234232 L-Asparagine_C4H8N2O3 [4] + 0.000223 S-Adenosyl-L-methionine_C15H23N6O5S [4] + 0.024805 DATP C10H12N5O12P3_C10H12N5O12P3 [4] + 0.133993 L-Tyrosine_C9H11NO3 [4] + 0.129799 CTP C9H12N3O14P3_C9H12N3O14P3 [4] + 0.001787 Nicotinamide adenine dinucleotide_C21H26N7O14P2 [4] + 9.8e-05 Succinyl-CoA_C25H35N7O19P3S [4] + 0.000223 Adenosylcobalamin_C72H100CoN18O17P [4] + 0.000223 Riboflavin C17H20N4O6_C17H20N4O6 [4] + 0.140101 UTP C9H11N2O15P3_C9H11N2O15P3 [4] + 0.088988 L-Cysteine_C3H7NO2S [4] + 0.025612 DCTP C9H12N3O13P3_C9H12N3O13P3 [4] + 0.03327 Putrescine_C4H14N2 [4] + 0.209121 GTP C10H12N5O14P3_C10H12N5O14P3 [4] + 0.000658 Manganese_Mn [4] + 0.007428 Iron (Fe3+)_Fe [4] + 0.000223 Protoheme C34H30FeN4O4_C34H30FeN4O4 [4] + 0.000223 5-Methyltetrahydrofolate_C20H24N7O6 [4] + 0.499149 L-Alanine_C3H7NO2 [4] + 0.004952 Chloride_Cl [4] + 0.18569 Potassium_K [4] + 2.5e-05 [2Fe-2S] iron-sulfur cluster_S2Fe2 [4] + 7e-06 Molybdopterin cytosine dinucleotide_C19H22N8O15P2S2Mo [4] + 0.000223 Siroheme C42H36FeN4O16_C42H36FeN4O16 [4] + 0.000674 Copper_Cu [4] + 3.1e-05 Malonyl CoA C24H33N7O19P3S_C24H33N7O19P3S [4] + 0.004952 Calcium_Ca [4] + 0.180021 L-Phenylalanine_C9H11NO2 [4] + 0.008151 Core oligosaccharide lipid A_C176H303N2O100P4 [5] -> 0.749831 Diphosphate_HO7P2 [4] + 75.3772 H+_H [4] + 75.3732 Phosphate_HO4P [4] + 75.3772 ADP C10H12N5O10P2_C10H12N5O10P2 [4]. L-Tryptophan+L-Aspartate+Ubiquinol-8+Molybdopteringuaninedinucleotide+Enterochelin+5,6,7,8-Tetrahydrofolate+Molybdate+Spermidine+Phosphatidylethanolamine(dihexadecanoyl,n-C16:0)+Phosphatidylethanolamine(dioctadec-11-enoyl,n-C18:1)+2-Demethylmenaquinol8+L-Arginine+Menaquinol8+Nickel+L-Glutamate+Cardiolipin(tetrahexadecanoyl,n-C16:0)+Reducedglutathione+Twolinkeddisacharidetripeptidemureinunits(uncrosslinked,middleofchain)+Chorismate+CoreoligosaccharidelipidA+L-Isoleucine+Flavinadeninedinucleotideoxidized+Glycine+Lipoate(proteinbound)+Cardiolipin(tetraoctadec-11-enoyl,n-C18:1)+Twolinkeddisacharidetetrapeptidemureinunits(uncrosslinked,middleofchain)+L-Proline+10-Formyltetrahydrofolate+CoenzymeA+Co2++DGTPC10H12N5O13P3+Pyridoxal5'-phosphate+ATPC10H12N5O13P3+Nicotinamideadeninedinucleotide-reduced+L-Glutamine+L-Methionine+Fe2+mitochondria+5,10-Methylenetetrahydrofolate+Sulfate+Nicotinamideadeninedinucleotidephosphate+GlycogenC6H10O5+L-Valine+Twodisacharidelinkedmureinunits,tetrapeptidecorsslinkedtetrapeptide(A2pm->D-ala)(middleofchain)+Nicotinamideadeninedinucleotidephosphate-reduced+Ammonium+Zinc+L-Leucine+L-Threonine+Biotin+H2OH2O+HemeOC49H56FeN4O5+L-Histidine+Phosphatidylglycerol(dioctadec-11-enoyl,n-C18:1)+Acetyl-CoA+Phosphatidylglycerol(dihexadecanoyl,n-C16:0)+Undecaprenyldiphosphate+Magnesium+[4Fe-4S]iron-sulfurcluster+DTTPC10H13N2O14P3+L-Serine+L-Lysine+Thiaminediphosphate+L-Asparagine+S-Adenosyl-L-methionine+Phosphatidylethanolamine(dihexadec-9enoyl,n-C16:1)+DATPC10H12N5O12P3+L-Tyrosine+CTPC9H12N3O14P3+Nicotinamideadeninedinucleotide+Succinyl-CoA+Adenosylcobalamin+Cardiolipin(tetrahexadec-9-enoyl,n-C16:1)+RiboflavinC17H20N4O6+UTPC9H11N2O15P3+L-Cysteine+DCTPC9H12N3O13P3+Twodisacharidelinkedmureinunits,tripeptidecrosslinkedtetrapeptide(A2pm->D-ala)(middleofchain)+Putrescine+GTPC10H12N5O14P3+Manganese+Iron(Fe3+)+ProtohemeC34H30FeN4O4+5-Methyltetrahydrofolate+L-Alanine+Chloride+Potassium+[2Fe-2S]iron-sulfurcluster+Molybdopterincytosinedinucleotide+SirohemeC42H36FeN4O16+Copper+MalonylCoAC24H33N7O19P3S+Phosphatidylglycerol(dihexadec-9-enoyl,n-C16:1)+Calcium+Threedisacharidelinkedmureinunits(tetrapeptidecrosslinkedtetrapeptide(A2pm->D-ala)&tetrapeptidecorsslinkedtetrapeptide(A2pm->D-ala))(middleofchain)+L-Phenylalanine=>Diphosphate+H++Phosphate+ADPC10H12N5O10P2, no gene assigned.